AGORA2 Escherichia coli O111 H8 str CVM9570: Heme synthesis
Organism: Escherichia coli O111 H8 str CVM9570
9 reactions and 8 genes.

1. Ferrochelatase, Cytosol (FCLTc)
   Fe2+ + Protoporphyrin => 2 proton + Protoheme  (cytosol)
   Genes: BD98_RS22005
   MetaNetX MNXR70157

2. Heme O synthase (HEMEOS), EC 2.5.1.-
   Farnesyl diphosphate + Water + Protoheme => Heme O + Diphosphate  (cytosol)
   Genes: BD98_RS10790
   MetaNetX MNXR83103

3. glutamate-1-semialdehyde aminotransferase (G1SAT), EC 5.4.3.8
   L-Glutamate 1-semialdehyde <=> 5-Amino-4-oxopentanoate  (cytosol)
   Genes: BD98_RS26055
   MetaNetX MNXR2422

4. Porphobilinogen Synthase (PPBNGS), EC 4.2.1.24
   2 5-Amino-4-oxopentanoate => 2 Water + proton + Porphobilinogen  (cytosol)
   Genes: BD98_RS04405
   Rhea 24067; KEGG R00036; MetaNetX MNXR103095

5. Hydroxymethylbilane Synthase (HMBS), EC 2.5.1.61, 4.3.1.8
   Water + 4 Porphobilinogen => Hydroxymethylbilane + 4 Ammonium  (cytosol)
   Genes: BD98_RS11160
   Rhea 13188; KEGG R00084; MetaNetX MNXR100658

6. Uroporphyrinogen-Iii Synthase (UPP3S), EC 4.2.1.75
   Hydroxymethylbilane => Water + Uroporphyrinogen III  (cytosol)
   Genes: BD98_RS11165
   KEGG R03165; MetaNetX MNXR105139

7. Uroporphyrinogen Decarboxylase (Uroporphyrinogen Iii) (UPPDC1), EC 4.1.1.37
   4 proton + Uroporphyrinogen III => 4 Carbon dioxide + Coproporphyrinogen III  (cytosol)
   Genes: BD98_RS23315
   KEGG R03197; MetaNetX MNXR105140

8. Coproporphyrinogen Oxidase (O2 Required) (CPPPGO), EC 1.3.3.3
   Coproporphyrinogen III + 2 proton + O2 => 2 Carbon dioxide + 2 Water + Protoporphyrinogen IX  (cytosol)
   Genes: BD98_RS25000
   Rhea 18260; KEGG R03220; MetaNetX MNXR96880

9. uroporphyrinogen decarboxylase (uroporphyrinogen I) (UPPDC2b), EC 4.1.1.37
   UroporphyrinogenI + 4 proton => 4 Carbon dioxide + Coproporphyrinogen I  (cytosol)
   Genes: BD98_RS23315
   MetaNetX MNXR5289